One subsystem of AGORA2 Bacteroides fragilis HMW 610, a genome-scale metabolic model of Bacteroides fragilis HMW 610, version 2.01: 25 reactions and 46 genes.

reaction | equation | compartment | EC | gene rule | PMID
arabinose-5-phosphate isomerase | D-ribulose 5-phosphate(2-) <=> D-Arabinose 5-phosphate | cytosol | 5.3.1.13 | HMPREF1203_RS01280 or HMPREF1203_RS01055 | -
L-arabinitol:NADP oxidoreductase | L-arabinitol + NADP+ <=> L-arabinose + H+ + NADPH | cytosol | 1.1.1.21 | HMPREF1203_RS07275 or HMPREF1203_RS10190 | -
L-arabinose isomerase | L-arabinose <=> L-Ribulose | cytosol | 5.3.1.4 | WP_005776441.1 or HMPREF1203_RS10930 | -
2-deoxy-D-gluconate 3-dehydrogenase | 2-Deoxy-D-gluconate + NAD+ <=> 3-Dehydro-2-deoxy-D-gluconate + H+ + NADH | cytosol | - | HMPREF1203_RS01060 | -
D ribose aldose ketose isomerase | D-ribose <=> D-ribulose | cytosol | - | HMPREF1203_RS18165 | -
GDP-L-gulose-epimerase | GDP-L-gulose <=> GDP-L-galactose | cytosol | - | HMPREF1203_RS14520 or HMPREF1203_RS07305 | -
L-Galactono-1,4-lactone:oxygen 3-oxidoreductase | L-Galactono-1,4-lactone + O2 <=> L-ascorbate + Hydrogen peroxide + H+ | cytosol | - | WP_005808742.1 | -
D-Gluconate:NAD+ 5-oxidoreductase | D-gluconate + NAD+ <=> 5-Dehydro-D-gluconate + H+ + NADH | cytosol | - | WP_005812384.1 | -
D-Galactono-1,4-lactone hydroxyacylhydrolase | gamma-D-Galactonolactone + H2O <=> D-Galactonate + H+ | cytosol | - | WP_005809833.1 | -
ATP:D-galacturonate 1-phosphotransferase | ATP + D-Galacturonate <=> ADP + D-Galacturonate 1-phosphate | cytosol | - | HMPREF1203_RS15800 or HMPREF1203_RS03505 or WP_005807461.1 | -
glucuronate isomerase (D-glucuronate) | D-glucuronate <=> D-Fructuronate | cytosol | 5.3.1.12 | (HMPREF1203_RS19805 or WP_005806082.1) or WP_005807013.1 | -
Mannonate oxidoreductase | D-Mannonate + NAD+ <=> D-Fructuronate + H+ + NADH | cytosol | 1.1.1.57 | HMPREF1203_RS01315 | -
glucuronate isomerase (D-galacturonate) | D-Galacturonate <=> D-Tagaturonate | cytosol | 5.3.1.12 | (WP_005806082.1 or HMPREF1203_RS19805) or WP_005807013.1 | -
lacaldehyde reductase (R-propane-1,2-diol forming) | H+ + (R)-lactaldehyde + NADH <=> (R)-propane-1,2-diol + NAD+ | cytosol | 1.1.1.77 | WP_005812198.1 or HMPREF1203_RS01625 | -
D-mannonate hydrolyase | D-Mannonate => 2-Dehydro-3-deoxy-D-gluconate + H2O | cytosol | 4.2.1.8 | WP_005812313.1 or HMPREF1203_RS01310 | -
2-dehydro-3-deoxygluconokinase | 2-Dehydro-3-deoxy-D-gluconate + ATP => 2-Dehydro-3-deoxy-D-gluconate 6-phosphate + ADP + H+ | cytosol | 2.7.1.178, 2.7.1.45 | HMPREF1203_RS17970 | -
2-deoxy-D-gluconate 3-dehydrogenase | 2-Dehydro-3-deoxy-D-gluconate + NAD+ <=> 2,5-Diketo-3-deoxy-D-gluconate + H+ + NADH | cytosol | - | HMPREF1203_RS01060 | -
L-ribulose-5-phosphate 3-epimerase | L-Ribulose 5-phosphate <=> L-Xylulose 5-phosphate | cytosol | 5.1.3.22, 5.-.-.- | 1073386.3.2149_38.peg | -
L-ribulose-phosphate 4-epimerase | L-Ribulose 5-phosphate <=> D-xylulose 5-phosphate(2-) | cytosol | 5.1.3.4 | WP_005776495.1 or HMPREF1203_RS11165 or HMPREF1203_RS07475 | -
UDP galactose:undecaprenyl-phosphate galactose phosphotransferase | Undecaprenyl phosphate + UDP-D-galactose(2-) <=> alpha-D-Galactosyl-diphosphoundecaprenol + UMP | cytosol | - | HMPREF1203_RS18140 or HMPREF1203_RS09740 | -
UDP-N-acetyl-D-glucosaminuronate 4-epimerase | UDP-N-acetyl-D-glucosaminouronate <=> UDP-N-acetyl-D-galactosaminuronic acid | cytosol | - | HMPREF1203_RS14520 or HMPREF1203_RS07305 | -
UDP-glucose 4,6-hydro-lyase (UDP-4-dehydro-6-deoxy-D-glucose-forming) | UDPglucose <=> H2O + UDP-4-dehydro-6-deoxy-D-glucose | cytosol | - | WP_005812313.1 or HMPREF1203_RS01310 | -
UDPglucoseNAD+ oxidoreductase | H2O + 2 NAD+ + UDPglucose <=> 3 H+ + 2 NADH + UDP-D-glucuronate | cytosol | 1.1.1.22 | WP_005807487.1 or (WP_005806846.1 or HMPREF1203_RS17570 or HMPREF1203_RS11660 or HMPREF1203_RS07310 or WP_005777777.1 or WP_005810337.1 or HMPREF1203_RS15700 or HMPREF1203_RS19785) | -
UDPglucuronate 4-epimerase | UDP-D-glucuronate <=> UDPgalacturonate | cytosol | - | WP_005780623.1 or HMPREF1203_RS15225 | -
xylose isomerase | aldehydo-D-xylose <=> D-xylulose | cytosol | 5.3.1.5 | (WP_005806049.1 or HMPREF1203_RS19945) or (HMPREF1203_RS12855 or WP_005808437.1) | -

Subsystem: Pentose and glucuronate interconversions